Reactions with no subsystem in an organism or community that the file does not name (part 1 of 2)
Subsystem of bin89.mdl (vicru93/Community-scale-metabolic-modelling-in-AD), a genome-scale metabolic model of an organism or community that the file does not name. It holds 138 reactions and 239 genes.

- 24 UDP-glucose + Palmitoyllipoteichoic acid (n=24), linked, unsubstituted ⇌ 24 UDP + Palmitoyllipoteichoic acid (n=24), linked, glucose substituted in the cytosol. palmitoyl-lipoteichoic acid synthesis (n=24), linked, glucose substituted (EC 2.4.1.52), encoded by bin89.fa_assembly.RAST.CDS.2827_mRNA and bin89.fa_assembly.RAST.CDS.2827. MetaNetX MNXR136294.
- ATP + CoA + fa6 → PPi + AMP + fa6coa in the cytosol. FACOAL160(ISO) (EC 6.2.1.3), encoded by bin89.fa_assembly.RAST.CDS.2788 and bin89.fa_assembly.RAST.CDS.2195 and bin89.fa_assembly.RAST.CDS.625 and bin89.fa_assembly.RAST.CDS.2788_mRNA and bin89.fa_assembly.RAST.CDS.2170_mRNA and bin89.fa_assembly.RAST.CDS.2170 and bin89.fa_assembly.RAST.CDS.2195_mRNA and bin89.fa_assembly.RAST.CDS.2789 and bin89.fa_assembly.RAST.CDS.2787 and bin89.fa_assembly.RAST.CDS.2787_mRNA and bin89.fa_assembly.RAST.CDS.2789_mRNA and bin89.fa_assembly.RAST.CDS.625_mRNA. MetaNetX MNXR134818.
- CoA + Myristoyl-ACP ⇌ Myristoyl-CoA + ACP in the cytosol. [Acyl-carrier-protein] acetyltransferase, encoded by bin89.fa_assembly.RAST.CDS.1891 and bin89.fa_assembly.RAST.CDS.1891_mRNA. MetaNetX MNXR123649.
- 0.0121667 DNA + 0.544167 Protein + 0.191167 mRNA + 0.00160004 CoA + 0.00160004 ACP + 0.00160004 NAD + 0.00160004 NADP + 0.00160004 K+ + 0.00160004 Mg + 0.00160004 fe3 + 0.00160004 Ca2+ + 0.00160004 Cl- + 0.00160004 Co2+ + 0.00160004 Cu2+ + 0.00160004 FAD + 0.00160004 Fe2+ + 0.00160004 Mn2+ + 0.00160004 Sulfate + 0.00160004 Zn2+ + 0.00160004 Pyridoxal phosphate + 0.00160004 Riboflavin + 0.00160004 S-Adenosyl-L-methionine + 0.00160004 10-Formyltetrahydrofolate + 0.00160004 Tetrahydrofolate + 0.00160004 5-Methyltetrahydrofolate + 0.00160004 GSH + 0.00160004 Heme + 0.00160004 Siroheme + 0.00160004 Spermidine + 0.00160004 Putrescine + 0.00160004 TPP + 0.00160004 Ubiquinone-8 + 0.00160004 2-Demethylmenaquinone 8 + 0.00160004 Menaquinone 8 + 0.00160004 Calomide + 0.0248035 Stearoylcardiolipin (B. subtilis) + 0.0248035 Phosphatidylglycerol dioctadecanoyl + 0.0248035 phosphatidylethanolamine dioctadecanoyl + 0.0320793 Lauroyl-KDO2-lipid IV(A) + 0.0320793 Bactoprenyl diphosphate + 0.0320793 Peptidoglycan polymer (n subunits) + 40 ATP + 40 H2O → 0.00160004 apo-ACP + 39.9984 Phosphate + 0.00160004 Dimethylbenzimidazole + 0.00160004 Cobinamide + 0.0320793 Peptidoglycan polymer (n-1 subunits) + 40 ADP + 40 H+ + Biomass in the cytosol. GramNegativeBiomass, no gene assigned.
- Undecaprenyl-diphospho-N-acetylmuramoyl--N-acetylglucosamine-L-ala-D-glu-meso-2-6-diaminopimeloyl-D-ala-D-ala + Peptidoglycan polymer (n-1 subunits) ⇌ Bactoprenyl diphosphate + Peptidoglycan polymer (n subunits) in the cytosol. Peptidoglycan subunit synthesis, encoded by bin89.fa_assembly.RAST.CDS.2759. MetaNetX MNXR136199.
- CTP + 1,2-diisohexadecanoyl-sn-glycerol 3-phosphate → PPi + H+ + CDP-1,2-diisohexadecanoylglycerol in the cytosol. isohexadecanoyl-phosphatidate cytidylyltransferase (EC 2.7.7.41), encoded by bin89.fa_assembly.RAST.CDS.1145 and bin89.fa_assembly.RAST.CDS.1145_mRNA. MetaNetX MNXR136221.
- L-Serine + CDP-1,2-diisohexadecanoylglycerol → CMP + 2 H+ + Diisohexadecanoylphosphatidylserine in the cytosol. isohexadecanoyl-CDPdiacylglycerol-serine O-phosphatidyltransferase (EC 2.7.8.8), encoded by bin89.fa_assembly.RAST.CDS.2399_mRNA and bin89.fa_assembly.RAST.CDS.2399. MetaNetX MNXR136227.
- 2 H+ + Diisohexadecanoylphosphatidylserine → CO2 + Diisohexadecanoylphosphatidylethanolamine in the cytosol. isohexadecanoyl-phosphatidylserine decarboxylase (EC 4.1.1.65), encoded by bin89.fa_assembly.RAST.CDS.1146 and bin89.fa_assembly.RAST.CDS.1146_mRNA. MetaNetX MNXR136233.
- H2O + Gly-Phe ⇌ Glycine + L-Phenylalanine in the cytosol. Gly-Phe aminopeptidase (EC 3.4.11.2), encoded by (bin89.fa_assembly.RAST.CDS.2246_mRNA and bin89.fa_assembly.RAST.CDS.2246) or bin89.fa_assembly.RAST.CDS.480 or bin89.fa_assembly.RAST.CDS.480. MetaNetX MNXR100357.
- H2O + L-alanylglycine ⇌ Glycine + L-Alanine in the cytosol. aminopeptidase (EC 3.4.13.18), encoded by (bin89.fa_assembly.RAST.CDS.2246_mRNA and bin89.fa_assembly.RAST.CDS.2246) or bin89.fa_assembly.RAST.CDS.480 or bin89.fa_assembly.RAST.CDS.480. Rhea 36468; MetaNetX MNXR123346.
- H2O + Gly-Tyr ⇌ Glycine + L-Tyrosine in the cytosol. Gly-Try aminopeptidase (EC 3.4.11.2), encoded by (bin89.fa_assembly.RAST.CDS.2246_mRNA and bin89.fa_assembly.RAST.CDS.2246) or bin89.fa_assembly.RAST.CDS.480 or bin89.fa_assembly.RAST.CDS.480. MetaNetX MNXR129847.
- H2O + Gly-Gln ⇌ Glycine + L-Glutamine in the cytosol. aminopeptidase (EC 3.4.13.18), encoded by (bin89.fa_assembly.RAST.CDS.2246_mRNA and bin89.fa_assembly.RAST.CDS.2246) or bin89.fa_assembly.RAST.CDS.480 or bin89.fa_assembly.RAST.CDS.480. Rhea 37316; MetaNetX MNXR123351.
- H2O + Gly-Cys ⇌ Glycine + L-Cysteine in the cytosol. Gly-Cys aminopeptidase (EC 3.4.11.2), encoded by (bin89.fa_assembly.RAST.CDS.2246_mRNA and bin89.fa_assembly.RAST.CDS.2246) or bin89.fa_assembly.RAST.CDS.480 or bin89.fa_assembly.RAST.CDS.480. MetaNetX MNXR137157.
- 0.388589 L-Glutamate + 27.685 H2O + 35.595 ATP + 0.904338 Glycine + 0.759012 L-Alanine + 0.506271 L-Lysine + 0.356206 L-Aspartate + 0.437557 L-Arginine + 0.388589 L-Glutamine + 0.318295 L-Serine + 0.226677 L-Methionine + 0.0837204 L-Tryptophan + 0.274066 L-Phenylalanine + 0.21404 L-Tyrosine + 0.135058 L-Cysteine + 0.665814 L-Leucine + 0.140587 L-Histidine + 0.326983 L-Proline + 0.356206 L-Asparagine + 0.624744 L-Valine + 0.374372 L-Threonine + 0.428869 L-Isoleucine → Protein + 35.595 ADP + 35.595 Phosphate + 35.595 H+ in the cytosol. Protein synthesis (B. subtilis), encoded by bin89.fa_assembly.RAST.CDS.2243_mRNA and bin89.fa_assembly.RAST.CDS.2459_mRNA and bin89.fa_assembly.RAST.CDS.2453 and bin89.fa_assembly.RAST.CDS.2446 and bin89.fa_assembly.RAST.CDS.2818_mRNA and bin89.fa_assembly.RAST.CDS.1824_mRNA and bin89.fa_assembly.RAST.CDS.2475 and bin89.fa_assembly.RAST.CDS.1654 and bin89.fa_assembly.RAST.CDS.1657 and bin89.fa_assembly.RAST.CDS.2248_mRNA and bin89.fa_assembly.RAST.CDS.1966 and bin89.fa_assembly.RAST.CDS.2477 and bin89.fa_assembly.RAST.CDS.2476_mRNA and bin89.fa_assembly.RAST.CDS.388_mRNA and bin89.fa_assembly.RAST.CDS.2307_mRNA and bin89.fa_assembly.RAST.CDS.3091 and bin89.fa_assembly.RAST.CDS.2658_mRNA and bin89.fa_assembly.RAST.CDS.2305_mRNA and bin89.fa_assembly.RAST.CDS.706_mRNA and bin89.fa_assembly.RAST.CDS.2453_mRNA and bin89.fa_assembly.RAST.CDS.1960_mRNA and bin89.fa_assembly.RAST.CDS.153_mRNA and bin89.fa_assembly.RAST.CDS.2477_mRNA and bin89.fa_assembly.RAST.CDS.706 and bin89.fa_assembly.RAST.CDS.2451_mRNA and bin89.fa_assembly.RAST.CDS.1104_mRNA and bin89.fa_assembly.RAST.CDS.1652_mRNA and bin89.fa_assembly.RAST.CDS.3056_mRNA and bin89.fa_assembly.RAST.CDS.2472 and bin89.fa_assembly.RAST.CDS.2738 and bin89.fa_assembly.RAST.CDS.2473_mRNA and bin89.fa_assembly.RAST.CDS.388 and bin89.fa_assembly.RAST.CDS.1632 and bin89.fa_assembly.RAST.CDS.2192_mRNA and bin89.fa_assembly.RAST.CDS.2244_mRNA and bin89.fa_assembly.RAST.CDS.2818 and bin89.fa_assembly.RAST.CDS.2796 and bin89.fa_assembly.RAST.CDS.2292_mRNA and bin89.fa_assembly.RAST.CDS.2243 and bin89.fa_assembly.RAST.CDS.1653 and bin89.fa_assembly.RAST.CDS.4_mRNA and bin89.fa_assembly.RAST.CDS.2459 and bin89.fa_assembly.RAST.CDS.2452 and bin89.fa_assembly.RAST.CDS.1958 and bin89.fa_assembly.RAST.CDS.3056 and bin89.fa_assembly.RAST.CDS.517 and bin89.fa_assembly.RAST.CDS.2244 and bin89.fa_assembly.RAST.CDS.1104 and bin89.fa_assembly.RAST.CDS.1651 and bin89.fa_assembly.RAST.CDS.517_mRNA and bin89.fa_assembly.RAST.CDS.2738_mRNA and bin89.fa_assembly.RAST.CDS.180_mRNA and bin89.fa_assembly.RAST.CDS.1657_mRNA and bin89.fa_assembly.RAST.CDS.2249_mRNA and bin89.fa_assembly.RAST.CDS.1653_mRNA and bin89.fa_assembly.RAST.CDS.2618 and bin89.fa_assembly.RAST.CDS.2251_mRNA and bin89.fa_assembly.RAST.CDS.2307 and bin89.fa_assembly.RAST.CDS.2452_mRNA and bin89.fa_assembly.RAST.CDS.1654_mRNA and bin89.fa_assembly.RAST.CDS.2930_mRNA and bin89.fa_assembly.RAST.CDS.1966_mRNA and bin89.fa_assembly.RAST.CDS.1353 and bin89.fa_assembly.RAST.CDS.2292 and bin89.fa_assembly.RAST.CDS.389 and bin89.fa_assembly.RAST.CDS.2451 and bin89.fa_assembly.RAST.CDS.712_mRNA and bin89.fa_assembly.RAST.CDS.1387_mRNA and bin89.fa_assembly.RAST.CDS.2478 and bin89.fa_assembly.RAST.CDS.2472_mRNA and bin89.fa_assembly.RAST.CDS.1281_mRNA and bin89.fa_assembly.RAST.CDS.1824 and bin89.fa_assembly.RAST.CDS.2250 and bin89.fa_assembly.RAST.CDS.2888_mRNA and bin89.fa_assembly.RAST.CDS.1960 and bin89.fa_assembly.RAST.CDS.2192 and bin89.fa_assembly.RAST.CDS.2474 and bin89.fa_assembly.RAST.CDS.2658 and bin89.fa_assembly.RAST.CDS.180 and bin89.fa_assembly.RAST.CDS.2478_mRNA and bin89.fa_assembly.RAST.CDS.2475_mRNA and bin89.fa_assembly.RAST.CDS.1353_mRNA and bin89.fa_assembly.RAST.CDS.2305 and bin89.fa_assembly.RAST.CDS.153 and bin89.fa_assembly.RAST.CDS.1281 and bin89.fa_assembly.RAST.CDS.2250_mRNA and bin89.fa_assembly.RAST.CDS.937 and bin89.fa_assembly.RAST.CDS.712 and bin89.fa_assembly.RAST.CDS.1652 and bin89.fa_assembly.RAST.CDS.2306 and bin89.fa_assembly.RAST.CDS.2251 and bin89.fa_assembly.RAST.CDS.2930 and bin89.fa_assembly.RAST.CDS.342 and bin89.fa_assembly.RAST.CDS.389_mRNA and bin89.fa_assembly.RAST.CDS.1387 and bin89.fa_assembly.RAST.CDS.2471_mRNA and bin89.fa_assembly.RAST.CDS.2249 and bin89.fa_assembly.RAST.CDS.1651_mRNA and bin89.fa_assembly.RAST.CDS.1193 and bin89.fa_assembly.RAST.CDS.2618_mRNA and bin89.fa_assembly.RAST.CDS.2446_mRNA and bin89.fa_assembly.RAST.CDS.2470_mRNA and bin89.fa_assembly.RAST.CDS.2888 and bin89.fa_assembly.RAST.CDS.2470 and bin89.fa_assembly.RAST.CDS.2796_mRNA and bin89.fa_assembly.RAST.CDS.1081_mRNA and bin89.fa_assembly.RAST.CDS.2479_mRNA and bin89.fa_assembly.RAST.CDS.937_mRNA and bin89.fa_assembly.RAST.CDS.2479 and bin89.fa_assembly.RAST.CDS.2471 and bin89.fa_assembly.RAST.CDS.2473 and bin89.fa_assembly.RAST.CDS.2248 and bin89.fa_assembly.RAST.CDS.4 and bin89.fa_assembly.RAST.CDS.1081 and bin89.fa_assembly.RAST.CDS.2476. MetaNetX MNXR134852.
- H2O + Gly-Leu ⇌ Glycine + L-Leucine in the cytosol. Gly-Leu aminopeptidase (EC 3.4.11.2), encoded by (bin89.fa_assembly.RAST.CDS.2246_mRNA and bin89.fa_assembly.RAST.CDS.2246) or bin89.fa_assembly.RAST.CDS.480 or bin89.fa_assembly.RAST.CDS.480. MetaNetX MNXR100349.
- H2O + Gly-Met ⇌ Glycine + L-Methionine in the cytosol. aminopeptidase (EC 3.4.13.18), encoded by (bin89.fa_assembly.RAST.CDS.2246_mRNA and bin89.fa_assembly.RAST.CDS.2246) or bin89.fa_assembly.RAST.CDS.480 or bin89.fa_assembly.RAST.CDS.480. Rhea 37324; MetaNetX MNXR123343.
- H2O + gly-asn-L ⇌ Glycine + L-Asparagine in the cytosol. methionyl aminopeptidase, encoded by (bin89.fa_assembly.RAST.CDS.2246_mRNA and bin89.fa_assembly.RAST.CDS.2246) or bin89.fa_assembly.RAST.CDS.480 or bin89.fa_assembly.RAST.CDS.480. MetaNetX MNXR137145.
- H2O + H+ + met-L-ala-L ⇌ L-Alanine + L-Methionine in the cytosol. methionyl aminopeptidase, encoded by (bin89.fa_assembly.RAST.CDS.2246_mRNA and bin89.fa_assembly.RAST.CDS.2246) or bin89.fa_assembly.RAST.CDS.480 or bin89.fa_assembly.RAST.CDS.480. MetaNetX MNXR137141.
- H2O + ala-L-Thr-L ⇌ L-Alanine + L-Threonine in the cytosol. methionyl aminopeptidase, encoded by (bin89.fa_assembly.RAST.CDS.2246_mRNA and bin89.fa_assembly.RAST.CDS.2246) or bin89.fa_assembly.RAST.CDS.480 or bin89.fa_assembly.RAST.CDS.480. MetaNetX MNXR137144.
- H2O + ala-L-glu-L ⇌ L-Glutamate + L-Alanine in the cytosol. methionyl aminopeptidase, encoded by (bin89.fa_assembly.RAST.CDS.2246_mRNA and bin89.fa_assembly.RAST.CDS.2246) or bin89.fa_assembly.RAST.CDS.480 or bin89.fa_assembly.RAST.CDS.480. MetaNetX MNXR137143.
- ATP + L-Glutamate + 10-Formyltetrahydrofolate → ADP + Phosphate + H+ + 10-Formyl-THF-L-glutamate in the cytosol. 10-Formyltetrahydrofolate:L-glutamate ligase (ADP-forming) (EC 6.3.2.12, 6.3.2.17), encoded by bin89.fa_assembly.RAST.CDS.2791 and bin89.fa_assembly.RAST.CDS.414. KEGG R01654; MetaNetX MNXR141897, MNXR139056.
- L-Glutamate + H+ + L-3-Cyanoalanine → H2O + CO2 + gamma-Glutamyl-3-aminopropiononitrile in the cytosol. gamma-glutamyltranspeptidase family protein (EC 2.3.2.2), encoded by bin89.fa_assembly.RAST.CDS.3190 and bin89.fa_assembly.RAST.CDS.2172. MetaNetX MNXR105362.
- H2O + ala-L-asp-L ⇌ L-Alanine + L-Aspartate in the cytosol. aminopeptidase (EC 3.4.13.18), encoded by (bin89.fa_assembly.RAST.CDS.2246_mRNA and bin89.fa_assembly.RAST.CDS.2246) or bin89.fa_assembly.RAST.CDS.480 or bin89.fa_assembly.RAST.CDS.480. Rhea 37268; MetaNetX MNXR123344.
- H2O + Ala-His ⇌ L-Alanine + L-Histidine in the cytosol. aminopeptidase (EC 3.4.13.18), encoded by (bin89.fa_assembly.RAST.CDS.2246_mRNA and bin89.fa_assembly.RAST.CDS.2246) or bin89.fa_assembly.RAST.CDS.480 or bin89.fa_assembly.RAST.CDS.480. Rhea 37284; MetaNetX MNXR142490, MNXR123347.
- NADH + H+ + 6-methyl-trans-oct-2-enoyl-ACP → NAD + 6-methyl-octanoyl-ACP in the cytosol. 6-methyl-trans-oct-2-enoyl-ACP:NAD+ oxidoreductase (A-specific) (EC 1.3.1.0), encoded by bin89.fa_assembly.RAST.CDS.2951_mRNA and bin89.fa_assembly.RAST.CDS.2951. MetaNetX MNXR134931.
- NADH + H+ + 12-methyl-trans-tetra-dec-2-enoyl-ACP → NAD + 12-methyl-tetra-decanoyl-ACP in the cytosol. 12-methyl-trans-tetra-dec-2-enoyl-ACP:NAD+ oxidoreductase (A-specific) (EC 1.3.1.0), encoded by bin89.fa_assembly.RAST.CDS.2951_mRNA and bin89.fa_assembly.RAST.CDS.2951. MetaNetX MNXR134934.
- NADPH + H+ + 13-methyl-3-oxo-tetra-decanoyl-ACP ⇌ NADP + 13-methyl-3-hydroxy-tetra-decanoyl-ACP in the cytosol. 13-methyl-3-oxo-tetra-decanoyl-ACP:NADP+ oxidoreductase (EC 1.1.1.0), encoded by bin89.fa_assembly.RAST.CDS.2337_mRNA and bin89.fa_assembly.RAST.CDS.2337. MetaNetX MNXR134898.
- NADPH + H+ + 8-methyl-3-oxo-nonanoyl-ACP ⇌ NADP + 8-methyl-3-hydroxy-nonanoyl-ACP in the cytosol. 8-methyl-3-oxo-nonanoyl-ACP:NADP+ oxidoreductase (EC 1.1.1.0), encoded by bin89.fa_assembly.RAST.CDS.2337_mRNA and bin89.fa_assembly.RAST.CDS.2337. MetaNetX MNXR134915.
- NAD + TTP → NADP + H+ + dTDP in the cytosol. NAD kinase (dTTP) (EC 2.7.1.23), encoded by bin89.fa_assembly.RAST.CDS.117_mRNA and bin89.fa_assembly.RAST.CDS.117. MetaNetX MNXR142368.
- 24 UDP-N-acetylglucosamine + Palmitoyllipoteichoic acid (n=24), linked, unsubstituted ⇌ 24 UDP + Palmitoyllipoteichoic acid (n=24), linked, N-acetyl-D-glucosamine in the cytosol. palmitoyl-lipoteichoic acid synthesis (n=24), linked, N-acetylglucosamine substituted (EC 2.7.8.-), encoded by bin89.fa_assembly.RAST.CDS.2230 and bin89.fa_assembly.RAST.CDS.2230_mRNA. MetaNetX MNXR136303.
- H2O + gly-pro-L → Glycine + L-Proline in the cytosol. methionyl aminopeptidase, encoded by (bin89.fa_assembly.RAST.CDS.2246_mRNA and bin89.fa_assembly.RAST.CDS.2246) or bin89.fa_assembly.RAST.CDS.480 or bin89.fa_assembly.RAST.CDS.480. MetaNetX MNXR137142.
- ATP + CoA + fa4 → PPi + AMP + fa4coa in the cytosol. FACOAL150(anteiso) (EC 6.2.1.3), encoded by bin89.fa_assembly.RAST.CDS.2788 and bin89.fa_assembly.RAST.CDS.2195 and bin89.fa_assembly.RAST.CDS.625 and bin89.fa_assembly.RAST.CDS.2788_mRNA and bin89.fa_assembly.RAST.CDS.2170_mRNA and bin89.fa_assembly.RAST.CDS.2170 and bin89.fa_assembly.RAST.CDS.2195_mRNA and bin89.fa_assembly.RAST.CDS.2789 and bin89.fa_assembly.RAST.CDS.2787 and bin89.fa_assembly.RAST.CDS.2787_mRNA and bin89.fa_assembly.RAST.CDS.2789_mRNA and bin89.fa_assembly.RAST.CDS.625_mRNA. MetaNetX MNXR134816.
- CTP + 1,2-diisotetradecanoyl-sn-glycerol 3-phosphate → PPi + H+ + CDP-1,2-diisotetradecanoylglycerol in the cytosol. isotetradecanoyl-phosphatidate cytidylyltransferase (EC 2.7.7.41), encoded by bin89.fa_assembly.RAST.CDS.1145 and bin89.fa_assembly.RAST.CDS.1145_mRNA. MetaNetX MNXR136218.
- L-Serine + CDP-1,2-diisotetradecanoylglycerol → CMP + 2 H+ + Diisotetradecanoylphosphatidylserine in the cytosol. isotetradecanoyl-CDPdiacylglycerol-serine O-phosphatidyltransferase (EC 2.7.8.8), encoded by bin89.fa_assembly.RAST.CDS.2399_mRNA and bin89.fa_assembly.RAST.CDS.2399. MetaNetX MNXR136224.
- 2 H+ + Diisotetradecanoylphosphatidylserine → CO2 + Diisotetradecanoylphosphatidylethanolamine in the cytosol. isotetradecanoyl-phosphatidylserine decarboxylase (EC 4.1.1.65), encoded by bin89.fa_assembly.RAST.CDS.1146 and bin89.fa_assembly.RAST.CDS.1146_mRNA. MetaNetX MNXR136230.
- 24 UDP-N-acetylglucosamine + Anteisopentadecanoyllipoteichoic acid (n=24), linked, unsubstituted ⇌ 24 UDP + Anteisopentadecanoyllipoteichoic acid (n=24), linked, N-acetyl-D-glucosamine in the cytosol. anteisopentadecanoyl-lipoteichoic acid synthesis (n=24), linked, N-acetylglucosamine substituted (EC 2.7.8.-), encoded by bin89.fa_assembly.RAST.CDS.2230 and bin89.fa_assembly.RAST.CDS.2230_mRNA. MetaNetX MNXR136310.
- NADH + H+ + 8-methyl-trans-dec-2-enoyl-ACP → NAD + 8-methyl-decanoyl-ACP in the cytosol. 8-methyl-trans-dec-2-enoyl-ACP:NAD+ oxidoreductase (A-specific) (EC 1.3.1.0), encoded by bin89.fa_assembly.RAST.CDS.2951_mRNA and bin89.fa_assembly.RAST.CDS.2951. MetaNetX MNXR134932.
- NADH + H+ + 14-methyl-trans-pentadec-2-enoyl-ACP → NAD + 14-methyl-pentadecanoyl-ACP in the cytosol. 14-methyl-trans-pentadec-2-enoyl-ACP:NAD+ oxidoreductase (A-specific) (EC 1.3.1.0), encoded by bin89.fa_assembly.RAST.CDS.2951_mRNA and bin89.fa_assembly.RAST.CDS.2951. MetaNetX MNXR134947.
- NADPH + H+ + 4-methyl-3-oxo-pentanoyl-ACP ⇌ NADP + 4-methyl-3-hydroxy-pentanoyl-ACP in the cytosol. 4-methyl-3-oxo-pentanoyl-ACP:NADP+ oxidoreductase (EC 1.1.1.0), encoded by bin89.fa_assembly.RAST.CDS.2337_mRNA and bin89.fa_assembly.RAST.CDS.2337. MetaNetX MNXR134907.
- NADH + H+ + 13-methyl-trans-tetra-dec-2-enoyl-ACP → NAD + 13-methyl-tetra-decanoyl-ACP in the cytosol. 13-methyl-trans-tetra-dec-2-enoyl-ACP:NAD+ oxidoreductase (A-specific) (EC 1.3.1.0), encoded by bin89.fa_assembly.RAST.CDS.2951_mRNA and bin89.fa_assembly.RAST.CDS.2951. MetaNetX MNXR134940.
- NADPH + H+ + 10-methyl-3-oxo-undecanoyl-ACP ⇌ NADP + 10-methyl-3-hydroxy-undecanoyl-ACP in the cytosol. 10-methyl-3-oxo-undecanoyl-ACP:NADP+ oxidoreductase (EC 1.1.1.0), encoded by bin89.fa_assembly.RAST.CDS.2337_mRNA and bin89.fa_assembly.RAST.CDS.2337. MetaNetX MNXR134919.
- NADPH + H+ + 5-methyl-3-oxo-hexanoyl-ACP ⇌ NADP + 5-methyl-3-hydroxy-hexanoyl-ACP in the cytosol. 5-methyl-3-oxo-hexanoyl-ACP:NADP+ oxidoreductase (EC 1.1.1.0), encoded by bin89.fa_assembly.RAST.CDS.2337_mRNA and bin89.fa_assembly.RAST.CDS.2337. MetaNetX MNXR134882.
- 5-methyl-3-hydroxy-hexanoyl-ACP ⇌ H2O + 5-methyl-trans-hex-2-enoyl-ACP in the cytosol. 5-methyl-3-hydroxy-hexanoyl-ACP hydro-lyase (EC 4.2.1.0), encoded by bin89.fa_assembly.RAST.CDS.245. MetaNetX MNXR134883.
- NADH + H+ + 5-methyl-trans-hex-2-enoyl-ACP → NAD + 5-methyl-hexanoyl-ACP in the cytosol. 5-methyl-trans-hex-2-enoyl-ACP:NAD+ oxidoreductase (A-specific) (EC 1.3.1.0), encoded by bin89.fa_assembly.RAST.CDS.2951_mRNA and bin89.fa_assembly.RAST.CDS.2951. MetaNetX MNXR134936.
- Acetyl-CoA + Carboxybiotin-carboxyl-carrier protein → Malonyl-CoA + Holo-[carboxylase] in the cytosol. Acetyl-CoA:carbon-dioxide ligase (ADP-forming) (EC 6.4.1.2), encoded by bin89.fa_assembly.RAST.CDS.1486 and bin89.fa_assembly.RAST.CDS.1213. Rhea 54731; KEGG R04386; MetaNetX MNXR95220.
- NADH + H+ + 10-methyl-trans-undec-2-enoyl-ACP → NAD + 10-methyl-undecanoyl-ACP in the cytosol. 10-methyl-trans-undec-2-enoyl-ACP:NAD+ oxidoreductase (A-specific) (EC 1.3.1.0), encoded by bin89.fa_assembly.RAST.CDS.2951_mRNA and bin89.fa_assembly.RAST.CDS.2951. MetaNetX MNXR134945.
- NADH + H+ + 6-methyl-trans-hept-2-enoyl-ACP → NAD + 6-methyl-heptanoyl-ACP in the cytosol. 6-methyl-trans-hept-2-enoyl-ACP:NAD+ oxidoreductase (A-specific) (EC 1.3.1.0), encoded by bin89.fa_assembly.RAST.CDS.2951_mRNA and bin89.fa_assembly.RAST.CDS.2951. MetaNetX MNXR134943.
- NADPH + H+ + 7-methyl-3-oxo-octanoyl-ACP ⇌ NADP + 7-methyl-3-hydroxy-octanoyl-ACP in the cytosol. 7-methyl-3-oxo-octanoyl-ACP:NADP+ oxidoreductase (EC 1.1.1.0), encoded by bin89.fa_assembly.RAST.CDS.2337_mRNA and bin89.fa_assembly.RAST.CDS.2337. MetaNetX MNXR134886.
- 7-methyl-3-hydroxy-octanoyl-ACP ⇌ H2O + 7-methyl-trans-oct-2-enoyl-ACP in the cytosol. 7-methyl-3-hydroxy-octanoyl-ACP hydro-lyase (EC 4.2.1.0), encoded by bin89.fa_assembly.RAST.CDS.245. MetaNetX MNXR134887.
- NADH + H+ + 7-methyl-trans-oct-2-enoyl-ACP → NAD + 7-methyl-octanoyl-ACP in the cytosol. 7-methyl-trans-oct-2-enoyl-ACP:NAD+ oxidoreductase (A-specific) (EC 1.3.1.0), encoded by bin89.fa_assembly.RAST.CDS.2951_mRNA and bin89.fa_assembly.RAST.CDS.2951. MetaNetX MNXR134937.
- H2O + NAD + Aminoacetaldehyde → NADH + Glycine + 2 H+ in the cytosol. aldehyde dehydrogenase (aminoacetaldehyde, NAD), encoded by bin89.fa_assembly.RAST.CDS.1834 and bin89.fa_assembly.RAST.CDS.1834_mRNA. Rhea 16186; MetaNetX MNXR95752.
- H2O + Ala-Leu → L-Alanine + L-Leucine in the cytosol. aminopeptidase (EC 3.4.13.18), encoded by (bin89.fa_assembly.RAST.CDS.2246_mRNA and bin89.fa_assembly.RAST.CDS.2246) or bin89.fa_assembly.RAST.CDS.480 or bin89.fa_assembly.RAST.CDS.480. Rhea 37292; MetaNetX MNXR123348.
- 24 UDP-glucose + Myristoyllipoteichoic acid (n=24), linked, unsubstituted ⇌ 24 UDP + Myristoyllipoteichoic acid (n=24), linked, glucose substituted in the cytosol. myristoyl-lipoteichoic acid synthesis (n=24), linked, glucose substituted (EC 2.4.1.52), encoded by bin89.fa_assembly.RAST.CDS.2827_mRNA and bin89.fa_assembly.RAST.CDS.2827. MetaNetX MNXR136295.
- ATP + CoA + fa12 → PPi + AMP + fa12coa in the cytosol. FACOAL170(anteiso) (EC 6.2.1.3), encoded by bin89.fa_assembly.RAST.CDS.2788 and bin89.fa_assembly.RAST.CDS.2195 and bin89.fa_assembly.RAST.CDS.625 and bin89.fa_assembly.RAST.CDS.2788_mRNA and bin89.fa_assembly.RAST.CDS.2170_mRNA and bin89.fa_assembly.RAST.CDS.2170 and bin89.fa_assembly.RAST.CDS.2195_mRNA and bin89.fa_assembly.RAST.CDS.2789 and bin89.fa_assembly.RAST.CDS.2787 and bin89.fa_assembly.RAST.CDS.2787_mRNA and bin89.fa_assembly.RAST.CDS.2789_mRNA and bin89.fa_assembly.RAST.CDS.625_mRNA. MetaNetX MNXR134819.
- NADPH + H+ + 14-methyl-3-oxo-pentadecanoyl-ACP ⇌ NADP + 14-methyl-3-hydroxy-pentadecanoyl-ACP in the cytosol. 14-methyl-3-oxo-pentadecanoyl-ACP:NADP+ oxidoreductase (EC 1.1.1.0), encoded by bin89.fa_assembly.RAST.CDS.2337_mRNA and bin89.fa_assembly.RAST.CDS.2337. MetaNetX MNXR134927.
- NADP + GDP-L-rhamnose ⇌ NADPH + H+ + GDP-4-oxo-L-rhamnose in the cytosol. dTDP-6-deoxy-L-mannose:NADP+ 4-oxidoreductase (EC 1.1.1.133), encoded by bin89.fa_assembly.RAST.CDS.1937 and bin89.fa_assembly.RAST.CDS.1937_mRNA. MetaNetX MNXR134473.
- NADPH + H+ + 6-methyl-3-oxo-octanoyl-ACP ⇌ NADP + 6-methyl-3-hydroxy-octanoyl-ACP in the cytosol. 6-methyl-3-oxo-octanoyl-ACP:NADP+ oxidoreductase (EC 1.1.1.0), encoded by bin89.fa_assembly.RAST.CDS.2337_mRNA and bin89.fa_assembly.RAST.CDS.2337. MetaNetX MNXR134861.
- CTP + 1,2-dianteisopentadecanoyl-sn-glycerol 3-phosphate → PPi + H+ + CDP-1,2-dianteisopentadecanoylglycerol in the cytosol. anteisopentadecanoyl-phosphatidate cytidylyltransferase (EC 2.7.7.41), encoded by bin89.fa_assembly.RAST.CDS.1145 and bin89.fa_assembly.RAST.CDS.1145_mRNA. MetaNetX MNXR136220.
- L-Serine + CDP-1,2-dianteisopentadecanoylglycerol → CMP + 2 H+ + Dianteisopentadecanoylphosphatidylserine in the cytosol. anteisopentadecanoyl-CDPdiacylglycerol-serine O-phosphatidyltransferase (EC 2.7.8.8), encoded by bin89.fa_assembly.RAST.CDS.2399_mRNA and bin89.fa_assembly.RAST.CDS.2399. MetaNetX MNXR136226.
- 2 H+ + Dianteisopentadecanoylphosphatidylserine → CO2 + Dianteisopentadecanoylphosphatidylethanolamine in the cytosol. anteisopentadecanoyl-phosphatidylserine decarboxylase (EC 4.1.1.65), encoded by bin89.fa_assembly.RAST.CDS.1146 and bin89.fa_assembly.RAST.CDS.1146_mRNA. MetaNetX MNXR136232.
- NADPH + H+ + 12-methyl-3-oxo-tetra-decanoyl-ACP ⇌ NADP + 12-methyl-3-hydroxy-tetra-decanoyl-ACP in the cytosol. 12-methyl-3-oxo-tetra-decanoyl-ACP:NADP+ oxidoreductase (EC 1.1.1.0), encoded by bin89.fa_assembly.RAST.CDS.2337_mRNA and bin89.fa_assembly.RAST.CDS.2337. MetaNetX MNXR134873.
- NADPH + H+ + 14-methyl-3-oxo-hexa-decanoyl-ACP ⇌ NADP + 14-methyl-3-hydroxy-hexa-decanoyl-ACP in the cytosol. 14-methyl-3-oxo-hexa-decanoyl-ACP:NADP+ oxidoreductase (EC 1.1.1.0), encoded by bin89.fa_assembly.RAST.CDS.2337_mRNA and bin89.fa_assembly.RAST.CDS.2337. MetaNetX MNXR134877.
- 14-methyl-3-hydroxy-hexa-decanoyl-ACP ⇌ H2O + 14-methyl-trans-hexa-dec-2-enoyl-ACP in the cytosol. 14-methyl-3-hydroxy-hexa-decanoyl-ACP hydro-lyase (EC 4.2.1.0), encoded by bin89.fa_assembly.RAST.CDS.245. MetaNetX MNXR134878.